Transport, periplasmatic in Vibrio furnissii NCTC 11218 (part 1 of 2)
Subsystem of AGORA2 Vibrio furnissii NCTC 11218, a genome-scale metabolic model of Vibrio furnissii NCTC 11218, version 2.01. It holds 366 reactions.

1. meso-2,6-Diaminoheptanedioate diffusion extracellular to periplasm
   meso-2,6-Diaminoheptanedioate [extracellular space] <-> meso-2,6-Diaminoheptanedioate [periplasm]

2. meso-2,6-Diaminoheptanedioate transport via proton symport, reversible, periplasmatic
   meso-2,6-Diaminoheptanedioate [periplasm] + proton [periplasm] <-> meso-2,6-Diaminoheptanedioate [cytosol] + proton [cytosol]

3. 2-Hydroxyphenylacetate diffusion extracellular to periplasm
   2-Hydroxyphenylacetate [extracellular space] <-> 2-Hydroxyphenylacetate [periplasm]

4. 2-Hydroxyphenylacetate transport in via proton symport reversible, periplasmatic
   2-Hydroxyphenylacetate [periplasm] + proton [periplasm] <-> 2-Hydroxyphenylacetate [cytosol] + proton [cytosol]

5. L-dopa diffusion extracellular to periplasm
   L-dopa [extracellular space] <-> L-dopa [periplasm]

6. L-Dopa transport in via proton symport, periplasmatic
   L-dopa [periplasm] + proton [periplasm] -> L-dopa [cytosol] + proton [cytosol]

7. 3-methyl-2-oxopentanoate diffusion extracellular to periplasm
   3-methyl-2-oxopentanoate [extracellular space] <-> 3-methyl-2-oxopentanoate [periplasm]

8. 3-Methyl-2-oxopentanoate transport via proton symport reversible, periplasmatic
   3-methyl-2-oxopentanoate [periplasm] + proton [periplasm] <-> 3-methyl-2-oxopentanoate [cytosol] + proton [cytosol]

9. 4-Aminobenzoate diffusion extracellular to periplasm
   4-Aminobenzoate [extracellular space] <-> 4-Aminobenzoate [periplasm]

10. 4-aminobenzoic acid transport via proton symport, periplasmatic
   4-Aminobenzoate [periplasm] + proton [periplasm] -> 4-Aminobenzoate [cytosol] + proton [cytosol]

11. 4-hydroxyphenylacetate diffusion extracellular to periplasm
   4-hydroxyphenylacetate [extracellular space] <-> 4-hydroxyphenylacetate [periplasm]

12. hydroxyphenylacetate transport in via proton symporter, periplasmatic
   4-hydroxyphenylacetate [periplasm] + proton [periplasm] <-> 4-hydroxyphenylacetate [cytosol] + proton [cytosol]

13. 5-Fluorouracil diffusion extracellular to periplasm
   5-Fluorouracil [extracellular space] <-> 5-Fluorouracil [periplasm]

14. 5-Fluorouracil transport via Faciliated Diffusion, periplasmatic
   5-Fluorouracil [periplasm] <-> 5-Fluorouracil [cytosol]

15. 5-hydroxy-L-tryptophan diffusion extracellular to periplasm
   5-hydroxy-L-tryptophan [extracellular space] <-> 5-hydroxy-L-tryptophan [periplasm]

16. L-Dopa transport in via proton symport, periplasmatic
   5-hydroxy-L-tryptophan [periplasm] + proton [periplasm] -> 5-hydroxy-L-tryptophan [cytosol] + proton [cytosol]

17. 7-Aminoclonazepam diffusion extracellular to periplasm
   7-Aminoclonazepam [extracellular space] <-> 7-Aminoclonazepam [periplasm]

18. 7-Aminoclonazepam transport, reversible, hypothetical reaction, periplasmatic
   7-Aminoclonazepam [periplasm] <-> 7-Aminoclonazepam [cytosol]

19. acetaldehyde diffusion extracellular to periplasm
   Acetaldehyde [extracellular space] <-> Acetaldehyde [periplasm]

20. Acetaldehyde Reversible Transport, periplasmatic
   Acetaldehyde [periplasm] <-> Acetaldehyde [cytosol]

21. N-acetyl-D-glucosamine diffusion extracellular to periplasm
   N-acetyl-D-glucosamine [extracellular space] <-> N-acetyl-D-glucosamine [periplasm]

22. N-acetylglucosamine transport via proton symport irreversible, periplasmatic
   N-acetyl-D-glucosamine [periplasm] + proton [periplasm] -> N-acetyl-D-glucosamine [cytosol] + proton [cytosol]

23. N-Acetyl-D-glucosamine transport via PEP:Pyr PTS, periplasmatic
   N-acetyl-D-glucosamine [periplasm] + Phosphoenolpyruvate [cytosol] -> N-acetyl-D-glucosamine 6-phosphate(2-) [cytosol] + Pyruvate [cytosol]

24. Transport of Pyruvate Reversible via Proton Symport, periplasmatic
   proton [periplasm] + Pyruvate [periplasm] <-> proton [cytosol] + Pyruvate [cytosol]

25. acetate diffusion extracellular to periplasm
   Acetate [extracellular space] <-> Acetate [periplasm]

26. acetate transporter, periplasmatic
   Acetate [periplasm] <-> Acetate [cytosol]

27. Adenosine diffusion extracellular to periplasm
   Adenosine [extracellular space] <-> Adenosine [periplasm]

28. Adenosine Transport Cnt3, periplasmatic
   Adenosine [periplasm] + proton [periplasm] <-> Adenosine [cytosol] + proton [cytosol]

29. Adenosylcobalamin diffusion extracellular to periplasm
   Adenosylcobalamin [extracellular space] <-> Adenosylcobalamin [periplasm]

30. Adenosylcobalamin transport via ABC system, periplasmatic
   Adenosylcobalamin [periplasm] + ATP [cytosol] + Water [cytosol] -> Adenosylcobalamin [cytosol] + ADP [cytosol] + proton [cytosol] + hydrogenphosphate [cytosol]

31. 2-Oxoglutarate diffusion extracellular to periplasm
   2-Oxoglutarate [extracellular space] <-> 2-Oxoglutarate [periplasm]

32. 2-oxoglutarate reversible transport via symport, periplasmatic
   2-Oxoglutarate [periplasm] + proton [periplasm] <-> 2-Oxoglutarate [cytosol] + proton [cytosol]

33. L-alanyl-L-aspartate diffusion extracellular to periplasm
   L-alanyl-L-aspartate [extracellular space] <-> L-alanyl-L-aspartate [periplasm]

34. L-alanyl-L-aspartate transport via ABC system, periplasmatic
   L-alanyl-L-aspartate [periplasm] + ATP [cytosol] + Water [cytosol] -> ADP [cytosol] + L-alanyl-L-aspartate [cytosol] + proton [cytosol] + hydrogenphosphate [cytosol]

35. L-alanyl-L-glutamine diffusion extracellular to periplasm
   L-alanyl-L-glutamine [extracellular space] <-> L-alanyl-L-glutamine [periplasm]

36. L-alanyl-L-glutamine transport via ABC system, periplasmatic
   L-alanyl-L-glutamine [periplasm] + ATP [cytosol] + Water [cytosol] -> ADP [cytosol] + L-alanyl-L-glutamine [cytosol] + proton [cytosol] + hydrogenphosphate [cytosol]

37. L-alanyl-L-glutamate diffusion extracellular to periplasm
   L-alanyl-L-glutamate [extracellular space] <-> L-alanyl-L-glutamate [periplasm]

38. L-alanyl-L-glutamate transport via ABC system, periplasmatic
   L-alanyl-L-glutamate [periplasm] + ATP [cytosol] + Water [cytosol] -> ADP [cytosol] + L-alanyl-L-glutamate [cytosol] + proton [cytosol] + hydrogenphosphate [cytosol]

39. L-alanylglycine diffusion extracellular to periplasm
   L-alanylglycine [extracellular space] <-> L-alanylglycine [periplasm]

40. L-alanylglycine transport via ABC system, periplasmatic
   L-alanylglycine [periplasm] + ATP [cytosol] + Water [cytosol] -> ADP [cytosol] + L-alanylglycine [cytosol] + proton [cytosol] + hydrogenphosphate [cytosol]

41. L-alanyl-L-histidine diffusion extracellular to periplasm
   L-alanyl-L-histidine [extracellular space] <-> L-alanyl-L-histidine [periplasm]

42. L-alanyl-L-histidine transport via ABC system, periplasmatic
   L-alanyl-L-histidine [periplasm] + ATP [cytosol] + Water [cytosol] -> ADP [cytosol] + L-alanyl-L-histidine [cytosol] + proton [cytosol] + hydrogenphosphate [cytosol]

43. L-alanyl-L-leucine diffusion extracellular to periplasm
   L-alanyl-L-leucine [extracellular space] <-> L-alanyl-L-leucine [periplasm]

44. L-alanyl-L-leucine transport via ABC system, periplasmatic
   L-alanyl-L-leucine [periplasm] + ATP [cytosol] + Water [cytosol] -> ADP [cytosol] + L-alanyl-L-leucine [cytosol] + proton [cytosol] + hydrogenphosphate [cytosol]

45. L-alanyl-L-threonine diffusion extracellular to periplasm
   L-alanyl-L-threonine [extracellular space] <-> L-alanyl-L-threonine [periplasm]

46. L-alanyl-L-threonine transport via ABC system, periplasmatic
   L-alanyl-L-threonine [periplasm] + ATP [cytosol] + Water [cytosol] -> ADP [cytosol] + L-alanyl-L-threonine [cytosol] + proton [cytosol] + hydrogenphosphate [cytosol]

47. L-alanine diffusion extracellular to periplasm
   L-alanine [extracellular space] <-> L-alanine [periplasm]

48. L-Alanine Reversible Transport via Proton Symport, periplasmatic
   L-alanine [periplasm] + proton [periplasm] <-> L-alanine [cytosol] + proton [cytosol]

49. 7-Amino Nitrozepam diffusion extracellular to periplasm
   7-Amino Nitrozepam [extracellular space] <-> 7-Amino Nitrozepam [periplasm]

50. 7-Amino Nitrozepam transport, reversible, hypothetical reaction, periplasmatic
   7-Amino Nitrozepam [periplasm] <-> 7-Amino Nitrozepam [cytosol]

51. L-arabinose diffusion extracellular to periplasm
   L-arabinose [extracellular space] <-> L-arabinose [periplasm]

52. L-arabinose transport via ABC system, periplasmatic, EC 3.6.3.17
   L-arabinose [periplasm] + ATP [cytosol] + Water [cytosol] -> ADP [cytosol] + L-arabinose [cytosol] + proton [cytosol] + hydrogenphosphate [cytosol]

53. L-arabinose transport via proton symport, periplasmatic
   L-arabinose [periplasm] + proton [periplasm] <-> L-arabinose [cytosol] + proton [cytosol]

54. Arbutin diffusion extracellular to periplasm
   Arbutin [extracellular space] <-> Arbutin [periplasm]

55. arbutin transport via PEP:Pyr PTS, periplasmatic
   Arbutin [periplasm] + Phosphoenolpyruvate [cytosol] -> Arbutin 6-phosphate [cytosol] + Pyruvate [cytosol]

56. L-arginine diffusion extracellular to periplasm
   L-arginine [extracellular space] <-> L-arginine [periplasm]

57. L-arginine transport via ABC system, periplasmatic, EC 3.6.3.21
   L-arginine [periplasm] + ATP [cytosol] + Water [cytosol] -> ADP [cytosol] + L-arginine [cytosol] + proton [cytosol] + hydrogenphosphate [cytosol]

58. Y+Lat2 Utilized Transport, periplasmatic
   L-arginine [periplasm] + Ornithine [cytosol] <-> L-arginine [cytosol] + Ornithine [periplasm]

59. ornithine transport via ABC system, periplasmatic, EC 3.6.3.21
   ATP [cytosol] + Water [cytosol] + Ornithine [periplasm] -> ADP [cytosol] + proton [cytosol] + Ornithine [cytosol] + hydrogenphosphate [cytosol]

60. Ornithine diffusion extracellular to periplasm
   Ornithine [extracellular space] <-> Ornithine [periplasm]

61. Arsenobetaine diffusion extracellular to periplasm
   Arsenobetaine [extracellular space] <-> Arsenobetaine [periplasm]

62. arsenobetaine transport in via proton symport, periplasmatic
   Arsenobetaine [periplasm] + proton [periplasm] <-> Arsenobetaine [cytosol] + proton [cytosol]

63. L-aspartate diffusion extracellular to periplasm
   L-aspartate [extracellular space] <-> L-aspartate [periplasm]

64. L-aspartate transport via ABC system, periplasmatic, EC 3.6.3.21
   L-aspartate [periplasm] + ATP [cytosol] + Water [cytosol] -> ADP [cytosol] + L-aspartate [cytosol] + proton [cytosol] + hydrogenphosphate [cytosol]

65. L-asparate transport via proton symport (3 H), periplasmatic
   L-aspartate [periplasm] + 3 proton [periplasm] -> L-aspartate [cytosol] + 3 proton [cytosol]

66. butyrate diffusion extracellular to periplasm
   Butyrate [extracellular space] <-> Butyrate [periplasm]

67. Butyrate transport via proton symport, periplasmatic
   Butyrate [periplasm] + proton [periplasm] -> Butyrate [cytosol] + proton [cytosol]

68. calcium(2+) diffusion extracellular to periplasm, EC 3.6.3.8
   calcium(2+) [extracellular space] <-> calcium(2+) [periplasm]

69. Calcium transport via proton antiport, irreversible, periplasmatic
   calcium(2+) [periplasm] + proton [cytosol] -> calcium(2+) [cytosol] + proton [periplasm]

70. Cob(I)alamin diffusion extracellular to periplasm
   Cob(I)alamin [extracellular space] <-> Cob(I)alamin [periplasm]

71. Cob(1)alamin transport via ABC system, periplasmatic, EC 3.6.3.33
   ATP [cytosol] + Cob(I)alamin [periplasm] + Water [cytosol] -> ADP [cytosol] + Cob(I)alamin [cytosol] + proton [cytosol] + hydrogenphosphate [cytosol]

72. Cob(II)alamin diffusion extracellular to periplasm
   Cob(II)alamin [extracellular space] <-> Cob(II)alamin [periplasm]

73. Cob(II)alamin transport via ABC system, periplasmatic
   ATP [cytosol] + Cob(II)alamin [periplasm] + Water [cytosol] -> ADP [cytosol] + Cob(II)alamin [cytosol] + proton [cytosol] + hydrogenphosphate [cytosol]

74. cadmium transport out via ABC system, periplasmatic
   ATP [cytosol] + Cadmium [cytosol] + Water [cytosol] -> ADP [cytosol] + Cadmium [periplasm] + proton [cytosol] + hydrogenphosphate [cytosol]

75. Cadmium diffusion extracellular to periplasm
   Cadmium [extracellular space] <-> Cadmium [periplasm]

76. L-cysteinylglycine diffusion extracellular to periplasm
   L-cysteinylglycine [extracellular space] <-> L-cysteinylglycine [periplasm]

77. L-cysteinylglycine transport via ABC system, periplasmatic
   ATP [cytosol] + L-cysteinylglycine [periplasm] + Water [cytosol] -> ADP [cytosol] + L-cysteinylglycine [cytosol] + proton [cytosol] + hydrogenphosphate [cytosol]

78. Chloramphenicol diffusion extracellular to periplasm
   Chloramphenicol [extracellular space] <-> Chloramphenicol [periplasm]

79. Chloramphenicol transport, reversible, hypothetical reaction, periplasmatic
   Chloramphenicol [periplasm] <-> Chloramphenicol [cytosol]

80. Choline diffusion extracellular to periplasm
   Choline [extracellular space] <-> Choline [periplasm]

81. choline transport via proton symport, reversible, periplasmatic
   Choline [periplasm] + proton [periplasm] <-> Choline [cytosol] + proton [cytosol]

82. Citrate diffusion extracellular to periplasm
   Citrate [extracellular space] <-> Citrate [periplasm]

83. citrate transport in via proton symport, periplasmatic
   Citrate [periplasm] + proton [periplasm] -> Citrate [cytosol] + proton [cytosol]

84. iron (III) dicitrate transport via ABC system, periplasmatic
   ATP [cytosol] + 2 Citrate [periplasm] + Fe3+ [periplasm] + Water [cytosol] -> ADP [cytosol] + 2 Citrate [cytosol] + Fe3+ [cytosol] + proton [cytosol] + hydrogenphosphate [cytosol]

85. Chloride diffusion extracellular to periplasm
   Chloride [extracellular space] <-> Chloride [periplasm]

86. Major Facilitator(MFS) TCDB:2.A.1.14.6, periplasmatic
   Chloride [periplasm] <-> Chloride [cytosol]

87. carbon dioxide diffusion extracellular to periplasm
   Carbon dioxide [extracellular space] <-> Carbon dioxide [periplasm]

88. CO2 Transporter via Diffusion, periplasmatic
   Carbon dioxide [periplasm] <-> Carbon dioxide [cytosol]

89. Co2+ diffusion extracellular to periplasm
   Co2+ [extracellular space] <-> Co2+ [periplasm]

90. cobalt transport in/out via permease (no H+), periplasmatic
   Co2+ [cytosol] <-> Co2+ [periplasm]

91. cytosine diffusion extracellular to periplasm
   cytosine [extracellular space] <-> cytosine [periplasm]

92. cytosine transport in via proton symport, periplasmatic
   cytosine [periplasm] + proton [periplasm] -> cytosine [cytosol] + proton [cytosol]

93. Cu2+ diffusion extracellular to periplasm
   Cu2+ [extracellular space] <-> Cu2+ [periplasm]

94. Copper transport via ABC system, periplasmatic
   ATP [cytosol] + Cu2+ [periplasm] + Water [cytosol] -> ADP [cytosol] + Cu2+ [cytosol] + proton [cytosol] + hydrogenphosphate [cytosol]

95. Copper export via ATPase, periplasmatic
   ATP [cytosol] + Cu2+ [cytosol] + Water [cytosol] -> ADP [cytosol] + Cu2+ [periplasm] + proton [cytosol] + hydrogenphosphate [cytosol]

96. Cytidine diffusion extracellular to periplasm
   Cytidine [extracellular space] <-> Cytidine [periplasm]

97. Cytidine Transport in via Proton Symport, Reversible, periplasmatic
   Cytidine [periplasm] + proton [periplasm] <-> Cytidine [cytosol] + proton [cytosol]

98. Clonazepam diffusion extracellular to periplasm
   Clonazepam [extracellular space] <-> Clonazepam [periplasm]

99. Clonazepam transport, reversible, hypothetical reaction, periplasmatic
   Clonazepam [periplasm] <-> Clonazepam [cytosol]

100. 2-deoxyadenosine diffusion extracellular to periplasm
   2-deoxyadenosine [extracellular space] <-> 2-deoxyadenosine [periplasm]

101. deoxyadenosine transport in via proton symport reversible, periplasmatic
   2-deoxyadenosine [periplasm] + proton [periplasm] <-> 2-deoxyadenosine [cytosol] + proton [cytosol]

102. Deoxycytidine diffusion extracellular to periplasm
   Deoxycytidine [extracellular space] <-> Deoxycytidine [periplasm]

103. deoxycytidine transport in via proton symport reversible, periplasmatic
   Deoxycytidine [periplasm] + proton [periplasm] <-> Deoxycytidine [cytosol] + proton [cytosol]

104. Gemcitabine diffusion extracellular to periplasm
   Gemcitabine [extracellular space] <-> Gemcitabine [periplasm]

105. Cytidine Deaminase (Gemcitabine), periplasmatic
   Gemcitabine + Water + proton -> 2,2-Difluorodeoxyuridine + Ammonium  (periplasm)

106. 2,2-Difluorodeoxyuridine diffusion extracellular to periplasm
   2,2-Difluorodeoxyuridine [extracellular space] <-> 2,2-Difluorodeoxyuridine [periplasm]

107. Deoxyguanosine diffusion extracellular to periplasm
   Deoxyguanosine [extracellular space] <-> Deoxyguanosine [periplasm]

108. deoxyguanosine transport in via proton symport, periplasmatic
   Deoxyguanosine [periplasm] + proton [periplasm] -> Deoxyguanosine [cytosol] + proton [cytosol]

109. 2,3-dihydroxicinnamic acid diffusion extracellular to periplasm
   2,3-dihydroxicinnamic acid [extracellular space] <-> 2,3-dihydroxicinnamic acid [periplasm]

110. 2,3-dihydroxicinnamic acid transport in via proton symport reversible, periplasmatic
   2,3-dihydroxicinnamic acid [periplasm] + proton [periplasm] <-> 2,3-dihydroxicinnamic acid [cytosol] + proton [cytosol]

111. 3-(2,3-Dihydroxyphenyl)propanoate diffusion extracellular to periplasm
   3-(2,3-Dihydroxyphenyl)propanoate [extracellular space] <-> 3-(2,3-Dihydroxyphenyl)propanoate [periplasm]

112. 3-(2,3-Dihydroxyphenyl)propanoate transport in via proton symport reversible, periplasmatic
   3-(2,3-Dihydroxyphenyl)propanoate [periplasm] + proton [periplasm] <-> 3-(2,3-Dihydroxyphenyl)propanoate [cytosol] + proton [cytosol]

113. Deoxyinosine diffusion extracellular to periplasm
   Deoxyinosine [extracellular space] <-> Deoxyinosine [periplasm]

114. deoxyinosine transport in via proton symport, periplasmatic
   Deoxyinosine [periplasm] + proton [periplasm] -> Deoxyinosine [cytosol] + proton [cytosol]

115. Dimethyl sulfoxide diffusion extracellular to periplasm
   Dimethyl sulfoxide [extracellular space] <-> Dimethyl sulfoxide [periplasm]

116. Dimethyl sulfide diffusion extracellular to periplasm
   Dimethyl sulfide [extracellular space] <-> Dimethyl sulfide [periplasm]

117. Dopamine transport out via proton symport, periplasmatic
   Dopamine [cytosol] + proton [cytosol] -> Dopamine [periplasm] + proton [periplasm]

118. Dopamine diffusion extracellular to periplasm
   Dopamine [extracellular space] <-> Dopamine [periplasm]

119. 2-deoxy-D-ribose diffusion extracellular to periplasm
   2-deoxy-D-ribose [extracellular space] <-> 2-deoxy-D-ribose [periplasm]

120. Deoxyribose transport via ABC system, periplasmatic
   ATP [cytosol] + 2-deoxy-D-ribose [periplasm] + Water [cytosol] -> ADP [cytosol] + 2-deoxy-D-ribose [cytosol] + proton [cytosol] + hydrogenphosphate [cytosol]

121. Deoxyuridine diffusion extracellular to periplasm
   Deoxyuridine [extracellular space] <-> Deoxyuridine [periplasm]

122. deoxyuridine transport in via proton symport, periplasmatic
   Deoxyuridine [periplasm] + proton [periplasm] -> Deoxyuridine [cytosol] + proton [cytosol]

123. etha[c] diffusion extracellular to periplasm
   Ethanolamine [extracellular space] <-> Ethanolamine [periplasm]

124. Ethanolamine transport in via proton symport, periplasmatic
   Ethanolamine [periplasm] + proton [periplasm] -> Ethanolamine [cytosol] + proton [cytosol]

125. ethanol diffusion extracellular to periplasm
   Ethanol [extracellular space] <-> Ethanol [periplasm]

126. ethanol reversible transport via proton symport, periplasmatic
   Ethanol [periplasm] + proton [periplasm] <-> Ethanol [cytosol] + proton [cytosol]

127. 5-Fluorocytosine diffusion extracellular to periplasm
   5-Fluorocytosine [extracellular space] <-> 5-Fluorocytosine [periplasm]

128. 5-fluorocytosine transport via Faciliated Diffusion, periplasmatic
   5-Fluorocytosine [periplasm] <-> 5-Fluorocytosine [cytosol]

129. Fe2+ diffusion extracellular to periplasm
   Fe2+ [extracellular space] <-> Fe2+ [periplasm]

130. iron (II) transport via ABC system, periplasmatic
   ATP [cytosol] + Fe2+ [periplasm] + Water [cytosol] -> ADP [cytosol] + Fe2+ [cytosol] + proton [cytosol] + hydrogenphosphate [cytosol]

131. Fe3+ diffusion extracellular to periplasm
   Fe3+ [extracellular space] <-> Fe3+ [periplasm]

132. iron (III) transport via ABC system, periplasmatic, EC 3.6.3.30
   ATP [cytosol] + Fe3+ [periplasm] + Water [cytosol] -> ADP [cytosol] + Fe3+ [cytosol] + proton [cytosol] + hydrogenphosphate [cytosol]

133. Folate diffusion extracellular to periplasm
   Folate [extracellular space] <-> Folate [periplasm]

134. FOLt, periplasmatic
   Folate [periplasm] + proton [periplasm] <-> Folate [cytosol] + proton [cytosol]

135. Formate diffusion extracellular to periplasm
   Formate [extracellular space] <-> Formate [periplasm]

136. formate transport via diffusion, periplasmatic
   Formate [periplasm] <-> Formate [cytosol]

137. D-Fructose diffusion extracellular to periplasm
   D-Fructose [extracellular space] <-> D-Fructose [periplasm]

138. D-fructose transport via PEP:Pyr PTS, periplasmatic
   D-Fructose [periplasm] + Phosphoenolpyruvate [cytosol] -> D-Fructose 1-phosphate [cytosol] + Pyruvate [cytosol]

139. L-Fucose 1-phosphate diffusion extracellular to periplasm
   L-Fucose 1-phosphate [extracellular space] <-> L-Fucose 1-phosphate [periplasm]

140. Fucose 1-phosphate transport via phosphate antiport, periplasmatic
   L-Fucose 1-phosphate [periplasm] + 2 hydrogenphosphate [cytosol] <-> L-Fucose 1-phosphate [cytosol] + 2 hydrogenphosphate [periplasm]

141. Fumarate diffusion extracellular to periplasm
   Fumarate [extracellular space] <-> Fumarate [periplasm]

142. fumarate irreversible transport via symport, periplasmatic
   Fumarate [periplasm] + proton [periplasm] -> Fumarate [cytosol] + proton [cytosol]

143. D-Glucose 6-phosphate diffusion extracellular to periplasm
   D-Glucose 6-phosphate [extracellular space] <-> D-Glucose 6-phosphate [periplasm]

144. Glucose-6-phosphate transport via phosphate antiport, periplasmatic
   D-Glucose 6-phosphate [periplasm] + 2 hydrogenphosphate [cytosol] -> D-Glucose 6-phosphate [cytosol] + 2 hydrogenphosphate [periplasm]

145. galactitol diffusion extracellular to periplasm
   galactitol [extracellular space] <-> galactitol [periplasm]

146. Galactitol transport via PEP:Pyr PTS, periplasmatic
   galactitol [periplasm] + Phosphoenolpyruvate [cytosol] -> Galactitol 1-phosphate [cytosol] + Pyruvate [cytosol]

147. galacturonate transport in via proton symport, periplasmatic
   D-Galacturonate [cytosol] + proton [cytosol] <-> D-Galacturonate [periplasm] + proton [periplasm]

148. D-Galacturonate diffusion extracellular to periplasm
   D-Galacturonate [extracellular space] <-> D-Galacturonate [periplasm]

149. D-Galactose diffusion extracellular to periplasm
   D-Galactose [extracellular space] <-> D-Galactose [periplasm]

150. D-galactose transport via ABC system, periplasmatic, EC 3.6.3.17
   ATP [cytosol] + D-Galactose [periplasm] + Water [cytosol] -> ADP [cytosol] + D-Galactose [cytosol] + proton [cytosol] + hydrogenphosphate [cytosol]

151. Galactose Transport (Uniport), periplasmatic
   D-Galactose [periplasm] <-> D-Galactose [cytosol]

152. D-Galactose Transport via Proton Symport, periplasmatic
   D-Galactose [periplasm] + 2 proton [periplasm] -> D-Galactose [cytosol] + 2 proton [cytosol]

153. D-Glucosamine diffusion extracellular to periplasm
   D-Glucosamine [extracellular space] <-> D-Glucosamine [periplasm]

154. D-glucosamine transport via PEP:Pyr PTS, periplasmatic
   D-Glucosamine [periplasm] + Phosphoenolpyruvate [cytosol] -> D-Glucosamine 6-phosphate [cytosol] + Pyruvate [cytosol]

155. D-gluconate diffusion extracellular to periplasm
   D-gluconate [extracellular space] <-> D-gluconate [periplasm]

156. D-gluconate transport via proton symport, reversible, periplasmatic
   D-gluconate [periplasm] + proton [periplasm] <-> D-gluconate [cytosol] + proton [cytosol]

157. D-glucose diffusion extracellular to periplasm
   D-glucose [extracellular space] <-> D-glucose [periplasm]

158. D-glucose transport via ABC system, periplasmatic, EC 3.6.3.17
   ATP [cytosol] + D-glucose [periplasm] + Water [cytosol] -> ADP [cytosol] + D-glucose [cytosol] + proton [cytosol] + hydrogenphosphate [cytosol]

159. D-glucose transport via PEP:Pyr PTS, periplasmatic
   D-glucose [periplasm] + Phosphoenolpyruvate [cytosol] -> D-Glucose 6-phosphate [cytosol] + Pyruvate [cytosol]

160. L-glutamate diffusion extracellular to periplasm
   L-glutamate [extracellular space] <-> L-glutamate [periplasm]

161. L-glutamate transport via ABC system, periplasmatic, EC 3.6.3.21
   ATP [cytosol] + L-glutamate [periplasm] + Water [cytosol] -> ADP [cytosol] + L-glutamate [cytosol] + proton [cytosol] + hydrogenphosphate [cytosol]

162. L-glutamate transport via proton symport, reversible, periplasmatic
   L-glutamate [periplasm] + proton [periplasm] <-> L-glutamate [cytosol] + proton [cytosol]

163. Major Facilitator (Mfs) Tcdb:2.A.18.6.3, periplasmatic
   L-glutamate [periplasm] + Sodium [periplasm] -> L-glutamate [cytosol] + Sodium [cytosol]

164. Glycyl-L-asparagine diffusion extracellular to periplasm
   Glycyl-L-asparagine [extracellular space] <-> Glycyl-L-asparagine [periplasm]

165. Glycyl-L-asparagine transport via ABC system, periplasmatic
   ATP [cytosol] + Glycyl-L-asparagine [periplasm] + Water [cytosol] -> ADP [cytosol] + Glycyl-L-asparagine [cytosol] + proton [cytosol] + hydrogenphosphate [cytosol]

166. Glycyl-L-aspartate diffusion extracellular to periplasm
   Glycyl-L-aspartate [extracellular space] <-> Glycyl-L-aspartate [periplasm]

167. Glycyl-L-aspartate transport via ABC system, periplasmatic
   ATP [cytosol] + Glycyl-L-aspartate [periplasm] + Water [cytosol] -> ADP [cytosol] + Glycyl-L-aspartate [cytosol] + proton [cytosol] + hydrogenphosphate [cytosol]

168. glycine betaine diffusion extracellular to periplasm
   glycine betaine [extracellular space] <-> glycine betaine [periplasm]

169. Glycine betaine transport via ABC system, periplasmatic
   ATP [cytosol] + glycine betaine [periplasm] + Water [cytosol] -> ADP [cytosol] + glycine betaine [cytosol] + proton [cytosol] + hydrogenphosphate [cytosol]

170. Glycine betaine transport via proton symport, reversible, periplasmatic
   glycine betaine [periplasm] + proton [periplasm] <-> glycine betaine [cytosol] + proton [cytosol]

171. Glycerol 3-phosphate diffusion extracellular to periplasm
   Glycerol 3-phosphate [extracellular space] <-> Glycerol 3-phosphate [periplasm]

172. sn-Glycerol 3-phosphate transport via ABC system, periplasmatic, EC 3.6.3.20
   ATP [cytosol] + Glycerol 3-phosphate [periplasm] + Water [cytosol] -> ADP [cytosol] + Glycerol 3-phosphate [cytosol] + proton [cytosol] + hydrogenphosphate [cytosol]

173. glycerol-3-phosphate transport in via proton symport, periplasmatic
   Glycerol 3-phosphate [periplasm] + proton [periplasm] <-> Glycerol 3-phosphate [cytosol] + proton [cytosol]

174. Gly-Cys diffusion extracellular to periplasm
   Gly-Cys [extracellular space] <-> Gly-Cys [periplasm]

175. Gly-Cys ABC transporter, periplasmatic
   ATP [cytosol] + Gly-Cys [periplasm] + Water [cytosol] -> ADP [cytosol] + Gly-Cys [cytosol] + proton [cytosol] + hydrogenphosphate [cytosol]

176. Glycerol diffusion extracellular to periplasm
   Glycerol [extracellular space] <-> Glycerol [periplasm]

177. Glycerol Transport via Channel, periplasmatic
   Glycerol [cytosol] <-> Glycerol [periplasm]

178. Glycyl-L-glutamine diffusion extracellular to periplasm
   Glycyl-L-glutamine [extracellular space] <-> Glycyl-L-glutamine [periplasm]

179. Glycyl-L-glutamine transport via ABC system, periplasmatic
   ATP [cytosol] + Glycyl-L-glutamine [periplasm] + Water [cytosol] -> ADP [cytosol] + Glycyl-L-glutamine [cytosol] + proton [cytosol] + hydrogenphosphate [cytosol]